Transport in Bacteroides fragilis YCH46
Subsystem of 295405.11 (emmamglass/PATHGENN), a genome-scale metabolic model of Bacteroides fragilis YCH46. It holds 32 reactions.
The model file names no subsystems; reactions are grouped by the subsystem or pathway that their identifiers have in BiGG, VMH, KEGG or MetaCyc, so a group may be only a fragment of its pathway.

reaction | equation | compartment | EC | gene rule | PMID
L-arginine transport via diffusion (extracellular to periplasm) | L-Arginine [extracellular] -> L-Arginine [cytosol] | several | - | - | -
L-methionine transport via diffusion (extracellular to periplasm) | L-Methionine [extracellular] -> L-Methionine [cytosol] | several | - | - | -
Riboflavin permease | Riboflavin [extracellular] -> Riboflavin [cytosol] | several | - | - | -
L-leucine transport via diffusion (extracellular to periplasm) | L-Leucine [extracellular] -> L-Leucine [cytosol] | several | - | - | -
manganese transport in via permease (no H+) | Mn2+ [extracellular] -> Mn2+ [cytosol] | several | - | - | -
L-lysine transport via diffusion (extracellular to periplasm) | L-Lysine [extracellular] -> L-Lysine [cytosol] | several | - | - | -
tryptophan uptake | L-Tryptophan [extracellular] -> L-Tryptophan [cytosol] | several | - | - | -
L-cysteine transport via diffusion (extracellular to periplasm) | L-Cysteine [extracellular] -> L-Cysteine [cytosol] | several | - | - | -
phosphate transport via diffusion (extracellular to periplasm) | Phosphate [extracellular] -> Phosphate [cytosol] | several | - | - | -
Potassium uptake | K+ [extracellular] -> K+ [cytosol] | several | 1.A.1.-.- | - | -
Pyridoxine active transporter | Pyridoxol [extracellular] + H2O [cytosol] + ATP [cytosol] -> ADP [cytosol] + Phosphate [cytosol] + H+ [cytosol] + Pyridoxol [cytosol] | several | - | - | -
Trans-Rxnbwi-115362.Ce.Maizeexp.Val_Val | L-Valine [extracellular] -> L-Valine [cytosol] | several | - | - | -
magnesium transport in/out via permease (no H+) | Mg [extracellular] -> Mg [cytosol] | several | 1.A.35.-.- | - | -
L-histidine transport via diffusion (extracellular to periplasm) | L-Histidine [extracellular] -> L-Histidine [cytosol] | several | - | - | -
Nicotinamide Transport | Nicotinamide [extracellular] -> Nicotinamide [cytosol] | several | - | - | -
calcium / sodium antiporter (1:1) | Na+ [extracellular] + Ca2+ [extracellular] -> Ca2+ [cytosol] + Na+ [cytosol] | several | - | - | -
TRANS-RXN0-240.cp | BIOT [extracellular] -> BIOT [cytosol] | several | - | - | -
chloride (Cl-1) transport via diffusion (extracellular to periplasm) | Cl- [extracellular] -> Cl- [cytosol] | several | - | - | -
Trans-Rxnavi-26433.Ce.Brachyexp.2-Deoxyribose_2-Deoxyribose | Thyminose [extracellular] -> Thyminose [cytosol] | several | - | - | -
L-tyrosine transport via diffusion (extracellular to periplasm) | L-Tyrosine [extracellular] -> L-Tyrosine [cytosol] | several | - | - | -
Folate Transport (Plasma Membrane) | Folate [extracellular] -> Folate [cytosol] | several | - | - | -
L-isoleucine transport via diffusion (extracellular to periplasm) | L-Isoleucine [extracellular] -> L-Isoleucine [cytosol] | several | - | - | -
Hypoxanthine transport via diffusion (extracellular to periplasm) | HYXN [extracellular] -> HYXN [cytosol] | several | - | - | -
cobalt (Co+2) transport via diffusion (extracellular to periplasm) | Co2+ [extracellular] -> Co2+ [cytosol] | several | - | - | -
Trans-Rxnbwi-115362.Ce.Maizeexp.Gly_Gly | Glycine [extracellular] -> Glycine [cytosol] | several | - | - | -
L-serine transport via diffusion (extracellular to periplasm) | L-Serine [extracellular] -> L-Serine [cytosol] | several | - | - | -
L-glutamine transport via diffusion (extracellular to periplasm) | L-Glutamine [extracellular] -> L-Glutamine [cytosol] | several | - | - | -
glucose transport via diffusion (extracellular to periplasm) | D-Glucose [extracellular] -> D-Glucose [cytosol] | several | - | - | -
L-threonine transport via diffusion (extracellular to periplasm) | L-Threonine [extracellular] -> L-Threonine [cytosol] | several | - | - | -
Trans-Rxnbwi-115362.Ce.Maizeexp.Asn_Asn | L-Asparagine [extracellular] -> L-Asparagine [cytosol] | several | - | - | -
- | L-Glutamate [extracellular] + L-Proline [extracellular] -> L-Glutamate [cytosol] + L-Proline [cytosol] | several | - | - | -
L-phenylalanine transport via diffusion (extracellular to periplasm) | L-Phenylalanine [extracellular] -> L-Phenylalanine [cytosol] | several | - | - | -